De Novo Triacylglycerol Biosynthesis TG(18:0/18:0/18:3(6Z,9Z,12Z)) (SMP0065801, PW066811)

Organism: Mus musculus
Category: Metabolite Pathway / Metabolic
Propagated by homology from SMP0018316

Summary
A triglyceride (TG, triacylglycerol, TAG, or triacylglyceride) is an ester derived from glycerol and three fatty acids. Triglycerides are the main constituents of body fat in humans and other animals, as well as vegetable fat. They are also present in the blood to enable the bidirectional transference of adipose fat and blood glucose from the liver, and are a major component of human skin oils (Wikipedia). De novo biosynthesis of triglycerides is also known as the phosphatidic acid pathway, and it is mainly associated with the liver and adipose tissue. All membrane-localized enzymes are coloured dark green in the image. First, dihydroxyacetone phosphate (or glycerone phosphate) from glycolysis is used by the cytosolic enzyme glycerol-3-phosphate dehydrogenase [NAD(+)] to synthesize sn-glycerol 3-phosphate. Second, the mitochondrial outer membrane enzyme glycerol-3-phosphate acyltransferase esterifies an acyl-group to the sn-1 position of sn-glycerol 3-phosphate to form 1-acyl-sn-glycerol 3-phosphate (lysophosphatidic acid or LPA). The next three steps are localized to the endoplasmic reticulum membrane. The enzyme 1-acyl-sn-glycerol-3-phosphate acyltransferase converts LPA into phosphatidic acid (1,2-diacyl-sn-glycerol 3-phosphate) by esterifying an acyl-group to the sn-2 position of the glycerol backbone. Next, magnesium-dependent phosphatidate phosphatase catalyzes the conversion of phosphatidic acid into diacylglycerol. Last, the enzyme diacylglycerol O-acyltransferase synthesizes triacylglycerol from diacylglycerol and a fatty acyl-CoA.

Reactions and transport
1. NADH + Dihydroxyacetone phosphate + Hydrogen Ion => NAD + Glycerol 3-phosphate; catalysed by Glycerol-3-phosphate dehydrogenase [NAD(+)], cytoplasmic (Gpd1)
2. Stearoyl-CoA + Glycerol 3-phosphate => Coenzyme A + LPA(18:0/0:0); catalysed by Glycerol-3-phosphate acyltransferase 1, mitochondrial (Gpam)
3. Transport: LPA(18:0/0:0) [Mitochondrial Outer Membrane] => LPA(18:0/0:0) [Endoplasmic Reticulum Membrane]
4. Stearoyl-CoA + LPA(18:0/0:0) => Coenzyme A + PA(18:0/18:0); catalysed by 1-acyl-sn-glycerol-3-phosphate acyltransferase beta (Agpat2)
5. Water + PA(18:0/18:0) => DG(18:0/18:0/0:0) + Phosphate; catalysed by Phosphatidate phosphatase LPIN1 (Lpin1)
6. DG(18:0/18:0/0:0) + gamma-Linolenoyl-CoA => Coenzyme A + TG(18:0/18:0/18:3(6Z,9Z,12Z)); catalysed by Diacylglycerol O-acyltransferase 1 (Dgat1)

Linked pathways
Glycolysis via Dihydroxyacetone phosphate

Proteins
Diacylglycerol O-acyltransferase 1 (Dgat1, Q9Z2A7); Glycerol-3-phosphate acyltransferase 1, mitochondrial (Gpam, Q61586); Phosphatidate phosphatase LPIN1 (Lpin1, Q91ZP3); 1-acyl-sn-glycerol-3-phosphate acyltransferase beta (Agpat2, Q8K3K7); Glycerol-3-phosphate dehydrogenase [NAD(+)], cytoplasmic (Gpd1, P13707)

Metabolites
Coenzyme A; DG(18:0/18:0/0:0); Dihydroxyacetone phosphate; Glycerol 3-phosphate; Hydrogen Ion; LPA(18:0/0:0); NAD; NADH; PA(18:0/18:0); Phosphate; Stearoyl-CoA; TG(18:0/18:0/18:3(6Z,9Z,12Z)); Water; gamma-Linolenoyl-CoA

References
PMID 8944226, PMID 3027100, PMID 3755721, PMID 3015943, PMID 11792863, PMID 11138012, PMID 16141072